One subsystem of Path2Models BMID000000142206, a genome-scale metabolic model of Bacillus thuringiensis HD-789: 1 reaction and 2 genes.
The model assigns no subsystems; reactions are grouped by the KEGG pathway of their KEGG reaction, so a group may be only a fragment of its pathway. Arrows are two-way because the pipeline did not curate directions.

reaction | equation | compartment | EC | gene rule | PMID
UDP-glucose:NAD+ 6-oxidoreductase | H2O + UDP-D-glucose(2-) + 2 NAD(+) <-> 3 H(+) + 2 NADH(2-) + UDP-alpha-D-glucuronate(3-) | intracellular | 1.1.1.22 | BTF1_24380 or BTF1_24715 | -

Subsystem: Ascorbate and aldarate metabolism